AGORA2 Escherichia albertii TW11588: Histidine metabolism
Organism: Escherichia albertii TW11588
12 reactions and 9 genes.

1. ATP phosphoribosyltransferase (ATPPRT), EC 2.4.2.17
   ATP + 5-Phospho-alpha-D-ribose 1-diphosphate → Diphosphate + 1-(5-Phosphoribosyl)-ATP  (cytosol)
   Genes: 754333.3.2937_1.peg

2. phosphoribosyl-ATP pyrophosphatase (PRATPP), EC 3.6.1.31
   H2O + 1-(5-Phosphoribosyl)-ATP → H+ + Diphosphate + 1-(5-Phosphoribosyl)-AMP  (cytosol)
   Genes: 754333.3.2944_5_4.peg

3. phosphoribosyl-AMP cyclohydrolase (PRAMPC), EC 3.5.4.19
   H2O + 1-(5-Phosphoribosyl)-AMP → 1-(5-Phosphoribosyl)-5-[(5-phosphoribosylamino)methylideneamino]imidazole-4-carboxamide  (cytosol)
   Genes: 754333.3.2944_5_4.peg

4. 1-(5-phosphoribosyl)-5-[(5-phosphoribosylamino)methylideneamino)imidazole-4-carboxamide isomerase (PRMICI), EC 5.3.1.16
   1-(5-Phosphoribosyl)-5-[(5-phosphoribosylamino)methylideneamino]imidazole-4-carboxamide ⇌ 5-[(5-phospho-1-deoxyribulos-1-ylamino)methylideneamino]-1-(5-phosphoribosyl)imidazole-4-carboxamide  (cytosol)
   Genes: 754333.3.2942_6.peg

5. Imidazole-glycerol-3-phosphate synthase (IG3PS), EC 2.4.2.-
   L-glutamine + 5-[(5-phospho-1-deoxyribulos-1-ylamino)methylideneamino]-1-(5-phosphoribosyl)imidazole-4-carboxamide → 5-Amino-1-(5-Phospho-D-ribosyl)imidazole-4-carboxamide + D-erythro-1-(Imidazol-4-yl)glycerol 3-phosphate + L-glutamate + H+  (cytosol)
   Genes: 754333.3.2941_7.peg

6. imidazoleglycerol-phosphate dehydratase (IGPDH), EC 4.2.1.19
   D-erythro-1-(Imidazol-4-yl)glycerol 3-phosphate → H2O + 3-(Imidazol-4-yl)-2-oxopropyl phosphate  (cytosol)
   Genes: 754333.3.2940_11_8.peg

7. Histidinol-phosphate aminotransferase (EC 2.6.1.9) (HSTPTr)
   2-Oxoglutarate + L-Histidinol phosphate ⇌ L-glutamate + 3-(Imidazol-4-yl)-2-oxopropyl phosphate  (cytosol)
   Genes: 754333.3.2939_9.peg

8. histidinol-phosphatase (HISTP), EC 3.1.3.15
   H2O + L-Histidinol phosphate → L-Histidinol + phosphate  (cytosol)
   Genes: 754333.3.2940_11_8.peg

9. histidinol dehydrogenase (HISTD), EC 1.1.1.23
   H2O + L-Histidinol + 2 NAD+ → 3 H+ + L-histidine + 2 NADH  (cytosol)
   Genes: 754333.3.2938_15.peg

10. L-histidinol:NAD+ oxidoreductase (HISTDOX)
   L-Histidinol + NAD+ ⇌ H+ + L-Histidinal + NADH  (cytosol)
   Genes: ESO_RS0113825

11. L-histidinal:NAD+ oxidoreductase (HISTLOX)
   H2O + L-Histidinal + NAD+ → 2 H+ + L-histidine + NADH  (cytosol)
   Genes: ESO_RS0113825

12. iad[c] amidohydrolase (INHINDH), EC 3.5.1.4
   H2O + Indole-3-acetamide → indole-3-acetate + Ammonium  (cytosol)
   Genes: ESO_RS0109565